Chlorocyclohexane and chlorobenzene degradation in Meiothermus silvanus (strain ATCC 700542 / DSM 9946 / VI-R2)
Subsystem of Path2Models BMID000000141129, a genome-scale metabolic model of Meiothermus silvanus (strain ATCC 700542 / DSM 9946 / VI-R2). It holds 7 reactions and 4 genes.
The model assigns no subsystems; reactions are grouped by the KEGG pathway of their KEGG reaction, so a group may be only a fragment of its pathway. Arrows are two-way because the pipeline did not curate directions.

1. 4-carboxymethylenebut-2-en-4-olide lactonohydrolase, EC 3.1.1.45
   H2O + trans-dienelactone ⇌ H(+) + maleylacetate  (intracellular)
   Genes: Mesil_0424 or MetaCyc_GJ9Q_2047_MONOMER or MetaCyc_GJ9Q_433_MONOMER

2. 4-Carboxymethylenebut-2-en-4-olide lactonohydrolase, EC 3.1.1.45
   H2O + 4-carboxylatomethylenebut-2-en-4-olide ⇌ H(+) + maleylacetate  (intracellular)
   Genes: Mesil_0424 or MetaCyc_GJ9Q_2047_MONOMER or MetaCyc_GJ9Q_433_MONOMER

3. 4-carboxymethylenebut-2-en-4-olide lactonohydrolase, EC 3.1.1.45
   H2O + 2,5-dichloro-trans-dienelactone ⇌ H(+) + 2,5-dichloro-4-oxohex-2-enedioate(2-)  (intracellular)
   Genes: Mesil_0424

4. benzene,NADH:oxygene 1,2-oxidoreductase, EC 1.14.12.3
   H(+) + NADH(2-) + benzene + dioxygen ⇌ cis-1,2-dihydrobenzene-1,2-diol + NAD(+)  (intracellular)
   Genes: Mesil_1004

5. R05511, EC 3.1.1.45
   H2O + cis-2-chloro-4-carboxylatomethylenebut-2-en-1,4-olide ⇌ H(+) + 2-chloromaleylacetate  (intracellular)
   Genes: Mesil_0424

6. Protoanemonin lactonohydrolase, EC 3.1.1.45
   H2O + protoanemonin ⇌ H(+) + cis-Acetylacrylate  (intracellular)
   Genes: Mesil_0424

7. 2,3,5-trichlorodienelactone lactonohydrolase, EC 3.1.1.45
   H2O + 2,3,5-Trichlorodienelactone ⇌ H(+) + 2,3,5-trichloromaleylacetic acid  (intracellular)
   Genes: Mesil_0424